A KEGG organism pathway
Organism: Xanthomonas campestris pv. campestris 8004 (Prokaryotes > Bacteria > other Gammaproteobacteria > Xanthomonas)
Genes are placed on KEGG's reference pathway by orthology. The organism may not use every step.

Genes
XC_2259: flagellar protein [K02408]
XC_2260: flagellar protein [K02409]
XC_2261: flagellar protein [K02410]
XC_2262: flagellar protein [K02411]
XC_2263: flagellar protein [K02412; EC 7.4.2.8]
XC_2264: flagellar FliJ protein [K02413]
XC_2265: flagellar protein [K02414]
XC_2266: flagellar biosynthesis protein [K02415]
XC_2267: flagellar protein [K02416]
XC_2268: flagellar protein [K02417]
XC_2269: flagellar protein [K02418]
XC_2270: flagellar biosynthetic protein [K02419]
XC_2272: flagellar biosynthesis [K02420]
XC_2273: flagellar biosynthetic protein [K02421]
XC_2278: flagellar biosynthetic protein FlhA [K02400]
XC_2277: flagellar protein [K02401]
XC_2232: flagellar protein [K02386]
XC_2234: flagellar protein [K02387]
XC_2235: flagellar biosynthesis, cell-proximal portion of basal-body rod [K02388]
XC_2236: flagellar protein [K02389]
XC_2237: flagellar biosynthesis, hook protein [K02390]
XC_2238: flagellar protein [K02391]
XC_2239: flagellar biosynthesis, cell-distal portion of basal-body rod [K02392]
XC_2240: flagellar L-ring protein [K02393]
XC_2241: flagellar protein [K02394]
XC_2242: flagellar protein [K02395]
XC_2243: flagellar protein [K02396]
XC_2244: flagellar protein [K02397]
XC_2245: flagellar protein [K02406]
XC_2246: flagellar protein [K02407]
XC_2247: flagellar protein [K02422]
XC_2297: MotA protein [K02556]
XC_3724: chemotaxis protein [K02556]
XC_2298: MotB protein [K02557]
XC_3725: chemotaxis MotB protein [K02557]
XC_2231: flagellar protein [K02398]
XC_3806: RNA polymerase sigma-70 factor [K03086]
XC_2253: transcriptional regulator [K10941]
XC_2251: RNA polymerase sigma-54 factor [K03092]
XC_1311: RNA polymerase sigma-54 factor [K03092]
XC_2281: RNA polymerase sigma factor [K02405]

The pathway described above: Flagellar assembly - Xanthomonas campestris pv. campestris 8004
KEGG pathway xcb02040
Class: Cellular Processes > Cell motility
